Steroid metabolism in Salmonella enterica subsp enterica serovar Paratyphi A str ATCC 9150
Subsystem of AGORA2 Salmonella enterica subsp enterica serovar Paratyphi A str ATCC 9150, a genome-scale metabolic model of Salmonella enterica subsp enterica serovar Paratyphi A str ATCC 9150, version 2.01. It holds 5 reactions and 6 genes.

1. Acetyl-CoA:cortisol O-acetyltransferase (ACCOACORAT)
   Acetyl-CoA + cortisol ⇌ CoA + Hydrocortisone acetate  (cytosol)
   Genes: WP_001112110.1

2. 3alpha,7alpha,24-trihydroxy-5beta-cholestanoyl-CoA oxidoreductase (NAD) (CE5166OR)
   25(S)-trihydroxycoprostanoyl-CoA + NAD+ ⇌ 3a,7a-Dihydroxy-5b-24-oxocholestanoyl-CoA + H+ + NADH  (cytosol)
   Genes: SEEPA511_RS16845

3. cholesterol ester acylhydrolase (CHEAH)
   H2O + cholesterol ester ⇌ R total 2 position + cholesterol + H+  (cytosol)
   Genes: WP_000210975.1

4. 11-Deoxycorticosterone ketol-isomerase (DOCTNKI)
   11-deoxycorticosterone ⇌ 20-Hydroxy-3-oxopregn-4-en-21-al  (cytosol)
   Genes: WP_000724126.1 or SEEPA511_RS04470

5. Steryl-Sulfatase (STS1), EC 3.1.6.2
   3beta-hydroxyandrost-5-en-17-one 3-sulfate(1-) + H2O → 3beta-hydroxyandrost-5-en-17-one + H+ + sulfate  (cytosol)
   Genes: SEEPA511_RS18900
   KEGG R03404; MetaNetX MNXR104605